iGC535_Pyruvate (cristalzucsd/Nitrosomonaseuropaea): Threonine and Lysine Metabolism
Organism: an organism or community that the file does not name
14 reactions and 15 genes.
The model file names no subsystems; reactions are grouped by the subsystem or pathway that their identifiers have in BiGG, VMH, KEGG or MetaCyc, so a group may be only a fragment of its pathway.

1. Aspartate kinase, EC 2.7.2.4
   L-Aspartate + ATP ⇌ 4-Phospho-L-aspartate + ADP  (cytosol)
   Genes: ALW85_RS11130

2. Aspartate-semialdehyde dehydrogenase, EC 1.2.1.11
   L-Aspartate 4-semialdehyde + NADP+ + Phosphate ⇌ 4-Phospho-L-aspartate + H+ + NADPH  (cytosol)
   Genes: ALW85_RS03600

3. Homoserine dehydrogenase (NADPH), EC 1.1.1.3
   L-Homoserine + NADP+ ⇌ L-Aspartate 4-semialdehyde + H+ + NADPH  (cytosol)
   Genes: ALW85_RS12350

4. Dihydrodipicolinate synthase
   L-Aspartate 4-semialdehyde + Pyruvate → 2,3-Dihydrodipicolinate + 2 H2O + H+  (cytosol)
   Genes: ALW85_RS12520

5. Dihydrodipicolinate reductase (NADPH), EC 1.3.1.26
   2,3-Dihydrodipicolinate + H+ + NADPH → NADP+ + 2,3,4,5-Tetrahydrodipicolinate  (cytosol)
   Genes: ALW85_RS03225

6. Tetrahydrodipicolinate succinylase, EC 2.3.1.117
   H2O + Succinyl-CoA + 2,3,4,5-Tetrahydrodipicolinate → CoA + N-Succinyl-2-L-amino-6-oxoheptanedioate  (cytosol)
   Genes: ALW85_RS12845

7. Succinyldiaminopimelate transaminase, EC 2.6.1.17
   2-Oxoglutarate + N-Succinyl-LL-2,6-diaminoheptanedioate ⇌ L-Glutamate + N-Succinyl-2-L-amino-6-oxoheptanedioate  (cytosol)
   Genes: ALW85_RS12850

8. Homoserine kinase, EC 2.7.1.39
   ATP + L-Homoserine → ADP + H+ + O-Phospho-L-homoserine  (cytosol)
   Genes: ALW85_RS07695

9. Threonine synthase, EC 4.2.3.1
   H2O + O-Phospho-L-homoserine → Phosphate + L-Threonine  (cytosol)
   Genes: ALW85_RS12355

10. Threonine aldolase, EC 4.1.2.48, 4.1.2.5
   L-Threonine ⇌ Acetaldehyde + Glycine  (cytosol)
   Genes: ALW85_RS12300 or ALW85_RS12335

11. Succinyl-diaminopimelate desuccinylase, EC 3.5.1.18
   H2O + N-Succinyl-LL-2,6-diaminoheptanedioate → LL-2,6-Diaminoheptanedioate + Succinate  (cytosol)
   Genes: ALW85_RS00590

12. Diaminopimelate epimerase, EC 5.1.1.7
   LL-2,6-Diaminoheptanedioate ⇌ Meso-2,6-Diaminoheptanedioate  (cytosol)
   Genes: ALW85_RS08415

13. Diaminopimelate decarboxylase, EC 4.1.1.20
   Meso-2,6-Diaminoheptanedioate + H+ → CO2 + L-Lysine  (cytosol)
   Genes: ALW85_RS10180

14. L-allo-Threonine Aldolase
   L-Allo-threonine → Acetaldehyde + Glycine  (cytosol)
   Genes: ALW85_RS07500